486.156 (emmamglass/ProbioticsAndWomensHealth): Ubiquinone and other terpenoid-quinone biosynthesis
Organism: Neisseria lactamica
18 reactions and 16 genes.
The model file names no subsystems; reactions are grouped by the subsystem or pathway that their identifiers have in BiGG, VMH, KEGG or MetaCyc, so a group may be only a fragment of its pathway.
The model names genes by KEGG entries, such as nla:NLA_7010. These are probably homologs, not this organism's own genes.

- L-Tyrosine + 2-Oxoglutarate <-> L-Glutamate + p-hydroxyphenylpyruvate in the cytosol. Tyrosine Transaminase (EC 2.6.1.1, 2.6.1.5, 2.6.1.57), encoded by nla:NLA_7010 or nla:NLA_6040 or nla:NLA_17000.
- S-Adenosyl-L-methionine + 2-Polyprenyl-6-methoxy-1,4-benzoquinone <-> 2-Polyprenyl-3-methyl-6-methoxy-1,4-benzoquinone + S-Adenosyl-homocysteine + H+ in the cytosol. R08774 (EC 2.1.1.201), encoded by nla:NLA_14900 or rhh:E0Z06_00555.
- 2dmmq7 + S-Adenosyl-L-methionine <-> mql7 + S-Adenosyl-homocysteine + H+ in the cytosol. S-Adenosyl-L-Methione:Demethylmenaquinone Methyltransferase (EC 2.1.1.163), encoded by nla:NLA_14900 or rhh:E0Z06_00555.
- Demethylmenaquinol + S-Adenosyl-L-methionine <-> Menaquinol + S-Adenosyl-homocysteine + H+ in the cytosol. S-adenosyl-L-methione:demethylmenaquinol methyltransferase (EC 2.1.1.163), encoded by nla:NLA_14900 or rhh:E0Z06_00555.
- 2-Octaprenyl-3-methyl-5-hydroxy-6-methoxy-1,4-benzoquinone + S-Adenosyl-L-methionine <-> Ubiquinone-8 + S-Adenosyl-homocysteine + 3 H+ in the cytosol. R05614 (EC 2.1.1.64), encoded by nla:NLA_3490 or ccn:H924_05950.
- 2-Octaprenyl-6-hydroxyphenol + S-Adenosyl-L-methionine <-> 2-Octaprenyl-6-methoxyphenol + S-Adenosyl-homocysteine + H+ in the cytosol. S-Adenosyl-L-Methionine:3-(All-Trans-Octaprenyl)Benzene-1,2-Diol 2-O-Methyltransferase (EC 2.1.1.222), encoded by nla:NLA_3490 or ccn:H924_05950.
- 3-Polyprenylcatechol + S-Adenosyl-L-methionine <-> 2-Polyprenyl-6-methoxyphenol + S-Adenosyl-homocysteine + H+ in the cytosol. S-Adenosyl-L-Methionine:3-Polyprenylcatechol 1-O-Methyltransferase; (EC 2.1.1.-, 2.1.1.222), encoded by nla:NLA_3490 or ccn:H924_05950.
- 2-Polyprenyl-3-methyl-5-hydroxy-6-methoxy-1,4-benzoquinone + S-Adenosyl-L-methionine <-> S-Adenosyl-homocysteine + Q in the cytosol. R08781 (EC 2.1.1.114, 2.1.1.64), encoded by nla:NLA_3490 or ccn:H924_05950.
- NADH + H+ + mql7 <-> NAD + Menaquinol in the cytosol. Nadh:Menaquinone Oxidoreductase (EC 1.6.5.2), encoded by dat:HRM2_16600 or esj:SJ05684_b55300 or meth:MBMB1_1731.
- 2-Octaprenyl-6-methoxy-1,4-benzoquinone + S-Adenosyl-L-methionine -> 2-Octaprenyl-3-methyl-6-methoxy-1,4-benzoquinone + S-Adenosyl-homocysteine + H+ in the cytosol. rxn03397_c (EC 2.1.1.201), encoded by nla:NLA_14900 or rhh:E0Z06_00555.
- Demethylphylloquinone + S-Adenosyl-L-methionine -> Vitamin K1 + S-Adenosyl-homocysteine + H+ in the cytosol. rxn04674 (EC 2.1.1.163), encoded by nla:NLA_14900 or rhh:E0Z06_00555.
- Chorismate -> 4-Hydroxybenzoate + Pyruvate in the cytosol. chorismate pyruvate-lyase (4-hydroxybenzoate-forming) (EC 4.1.3.40), encoded by nma:NMA0944.
- 4-Hydroxybenzoate + Farnesylfarnesylgeraniol -> 3-Octaprenyl-4-hydroxybenzoate + PPi + H+ in the cytosol. All-Trans-Octaprenyl-Diphosphate:4-Hydroxybenzoate 3-Octaprenyltransferase (EC 2.5.1.-, 2.5.1.39), encoded by nma:NMA0945.
- Polyprenyl diphosphate + 4-Hydroxybenzoate <-> PPi + H+ + 4-Hydroxy-3-polyprenylbenzoate in the cytosol. Polyisopentenylpyrolinate:4-hydroxybenzoate nonaprenyltransferase (EC 2.5.1.-, 2.5.1.39), encoded by nma:NMA0945.
- 2-Polyprenylphenol + CO2 <-> 4-Hydroxy-3-polyprenylbenzoate + H+ in the cytosol. 4-hydroxy-3-polyprenylbenzoate carboxy-lyase (EC 4.1.1.-), encoded by nla:NLA_5880 or nmp:NMBB_2221.
- 2-Octaprenylphenol + NADPH + O2 + H+ -> 2-Octaprenyl-6-hydroxyphenol + H2O + NADP in the cytosol. rxn03394 (EC 1.14.13.-), encoded by nmi:NMO_1717.
- NADPH + O2 + H+ + 2-Polyprenylphenol <-> H2O + NADP + 3-Polyprenylcatechol in the cytosol. 2-polyprenylphenol,NADPH:oxygen oxidoreductase (6-hydroxylating), encoded by nmi:NMO_1717.
- 4-Hydroxybenzoyl-CoA + H2O -> CoA + H+ + 4-Hydroxybenzoate in the cytosol. 4-Hydroxybenzoyl-CoA hydrolase (EC 3.1.2.23), encoded by emo:DM558_14475.